Nicotinate and nicotinamide metabolism in Lactobacillus crispatus
Subsystem of Lactobacillus crispatus strain UMNLC13 (Tjmoutinho/Lactobacillus), a genome-scale metabolic model of Lactobacillus crispatus. It holds 8 reactions and 7 genes.
The model file names no subsystems; reactions are grouped by the subsystem or pathway that their identifiers have in BiGG, VMH, KEGG or MetaCyc, so a group may be only a fragment of its pathway.

1. Nicotinamide amidohydrolase (rxn00938_c), EC 3.5.1.19, 3.5.1.4
   H2O + Nicotinamide -> NH3 + Niacin  (cytosol)
   Genes: 47770__SBML_DOTMSBML_DOT__peg_._151

2. Nicotinate D-ribonucleotide:diphosphate phosphoribosyltransferase (rxn01265_c), EC 2.4.2.11
   PPi + Nicotinate ribonucleotide <-> PRPP + Niacin  (cytosol)
   Genes: 47770__SBML_DOTMSBML_DOT__peg_._1318

3. Nicotinate-nucleotide:pyrophosphate phosphoribosyltransferase (carboxylating) (rxn02402_c), EC 2.4.2.19
   H+ + PRPP + Quinolinate -> CO2 + PPi + Nicotinate ribonucleotide  (cytosol)
   Genes: 47770__SBML_DOTMSBML_DOT__peg_._1200

4. ATP:nicotinamide-nucleotide adenylyltransferase (rxn02155_c), EC 2.7.7.1, 2.7.7.18
   ATP + Nicotinate ribonucleotide <-> PPi + Deamido-NAD  (cytosol)
   Genes: 47770__SBML_DOTMSBML_DOT__peg_._1001 or 47770__SBML_DOTMSBML_DOT__peg_._1001

5. deamido-NAD+:ammonia ligase (AMP-forming) (rxn00138_c), EC 6.3.1.5, 6.3.5.1
   ATP + NH3 + Deamido-NAD -> NAD + PPi + AMP + 2 H+  (cytosol)
   Genes: 47770__SBML_DOTMSBML_DOT__peg_._1319

6. ATP:N-ribosylnicotinamide 5'-phosphotransferase (rxn01671_c), EC 2.7.1.22
   ATP + N-Ribosylnicotinamide <-> ADP + H+ + Nicotinamide ribonucleotide  (cytosol)
   Genes: 47770__SBML_DOTMSBML_DOT__peg_._703

7. ATP:nicotinamide-nucleotide adenylyltransferase (rxn00105_c), EC 2.7.7.1, 2.7.7.18
   ATP + Nicotinamide ribonucleotide <-> NAD + PPi  (cytosol)
   Genes: 47770__SBML_DOTMSBML_DOT__peg_._1001

8. ATP:NAD+ 2'-phosphotransferase (rxn00077_c), EC 2.7.1.23
   ATP + NAD <-> NADP + ADP + H+  (cytosol)
   Genes: 47770__SBML_DOTMSBML_DOT__peg_._1607

Genes: 47770__SBML_DOTMSBML_DOT__peg_._1200, 47770__SBML_DOTMSBML_DOT__peg_._151, 47770__SBML_DOTMSBML_DOT__peg_._1001, 47770__SBML_DOTMSBML_DOT__peg_._1318, 47770__SBML_DOTMSBML_DOT__peg_._703, 47770__SBML_DOTMSBML_DOT__peg_._1607, 47770__SBML_DOTMSBML_DOT__peg_._1319